Path2Models BMID000000142125: Valine, leucine and isoleucine degradation
Organism: Blattabacterium sp. (Panesthia angustipennis spadica) str. BPAA
10 reactions and 9 genes.
The model assigns no subsystems; reactions are grouped by the KEGG pathway of their KEGG reaction, so a group may be only a fragment of its pathway. Arrows are two-way because the pipeline did not curate directions.

- H2O + L-isoleucine zwitterion + dioxygen ⇌ NH4(+) + hydrogen peroxide + (S)-3-methyl-2-oxovalerate in the intracellular. L-Isoleucine:oxygen oxidoreductase (deaminating) (EC 1.4.3.2), encoded by BPAA_188.
- 2-oxoglutarate + L-isoleucine zwitterion ⇌ (S)-3-methyl-2-oxovalerate + L-glutamate in the intracellular. L-Isoleucine:2-oxoglutarate aminotransferase (EC 2.6.1.42, 2.6.1.67), encoded by BPAA_188.
- 2 H(+) + (S)-3-methyl-2-oxovalerate + Thiamine diphosphate ⇌ CO(2) + 2-Methyl-1-hydroxybutyl-TPP in the intracellular. R07603 (EC 1.2.4.4), encoded by BPAA_421 or BPAA_487.
- H(+) + [Dihydrolipoyllysine-residue (2-methylpropanoyl)transferase] S-(2-methylbutanoyl)dihydrolipoyllysine + Thiamine diphosphate ⇌ 2-Methyl-1-hydroxybutyl-TPP + Enzyme N6-(lipoyl)lysine in the intracellular. R07604 (EC 1.2.4.4), encoded by BPAA_421 or BPAA_487.
- H(+) + NADH(2-) + Enzyme N6-(lipoyl)lysine ⇌ dihydrolipoylprotein + NAD(+) in the intracellular. enzyme N6-(dihydrolipoyl)lysine:NAD+ oxidoreductase (EC 1.8.1.4), encoded by BPAA_421 or BPAA_487 or BPAA_005 or BPAA_043 or BPAA_044 or BPAA_197 or BPAA_535 or BPAA_536.
- dihydrolipoylprotein + 2-methylbutanoyl-CoA ⇌ CoA + [Dihydrolipoyllysine-residue (2-methylpropanoyl)transferase] S-(2-methylbutanoyl)dihydrolipoyllysine in the intracellular. (S)-2-methylbutanoyl-CoA:enzyme N6-(dihydrolipoyl)lysine S-(2-methylbutanoyl)transferase (EC 2.3.1.168), encoded by BPAA_421 or BPAA_487.
- H(+) + NADH(2-) + NH4(+) + 4-methyl-2-oxopentanoate ⇌ L-leucine zwitterion + H2O + NAD(+) in the intracellular. L-leucine:NAD+ oxidoreductase (deaminating) (EC 1.4.1.9), encoded by BPAA_188.
- 4-methyl-2-oxopentanoate + L-glutamate ⇌ L-leucine zwitterion + 2-oxoglutarate in the intracellular. L-Leucine:2-oxoglutarate aminotransferase (EC 2.6.1.42, 2.6.1.6, 2.6.1.67), encoded by BPAA_188.
- 3-methyl-2-oxobutanoate + L-glutamate ⇌ L-valine zwitterion + 2-oxoglutarate in the intracellular. L-Valine:2-oxoglutarate aminotransferase (EC 2.6.1.42, 2.6.1.6), encoded by BPAA_188.
- H(+) + NADH(2-) + NH4(+) + 3-methyl-2-oxobutanoate ⇌ L-valine zwitterion + H2O + NAD(+) in the intracellular. L-Valine:NAD+ oxidoreductase(deaminating) (EC 1.4.1.23, 1.4.1.9), encoded by BPAA_188.